C_acetobutylicum (DriesClose/Validation-PaRMMoSaHN): PWY-8275
Organism: an organism or community that the file does not name
3 reactions and 1 gene.

- H+ + CO2 + Acetyl-CoA + 2 Reducedferredoxin <-> Pyruvate + CoA + 2 Oxidizedferredoxin in the cytosol. pyruvate ferredoxin oxidoreductase (EC 1.2.7.1, 1.2.7.2), encoded by BCPNCO_12770.
- 2 H+ + Pyruvate + CoA + FMN -> CO2 + Acetyl-CoA + FMNH2 in the cytosol. PDH2 (EC 1.2.7.1, 1.2.7.2), encoded by BCPNCO_12770.
- CoA + 2-Oxobutyrate + 2 Oxidizedferredoxin -> H+ + CO2 + Propionyl-CoA + 2 Reducedferredoxin in the cytosol. 2-oxobutanoate:ferredoxin 2-oxidoreductase (CoA-propionylating) (EC 1.2.7.1, 1.2.7.2), no gene assigned.